One subsystem of SRR9219958.asm1 (Gibbons-Lab/2021_microbiome_course_data), a genome-scale metabolic model of an organism or community that the file does not name: 18 reactions and 24 genes.
The model file names no subsystems; reactions are grouped by the subsystem or pathway that their identifiers have in BiGG, VMH, KEGG or MetaCyc, so a group may be only a fragment of its pathway.

- ADP [cytosol] + 4 H+ [periplasm] + Phosphate [cytosol] ⇌ ATP [cytosol] + H2O [cytosol] + 3 H+ [cytosol]. ATP synthase (four protons for one ATP) (periplasm) (EC 3.6.3.14), encoded by (k141_104_2 and k141_104_3 and k141_104_8) or (k141_104_2 and k141_104_3 and k141_104_7 and k141_104_8) or (k141_104_2 and k141_104_3 and k141_104_4 and k141_104_7 and k141_104_8).
- ATP [cytosol] + Calcium [extracellular space] + H2O [cytosol] → ADP [cytosol] + Calcium [cytosol] + H+ [cytosol] + Phosphate [cytosol]. Calcium transport via ABC system (EC 3.6.3.8), encoded by k141_14_7 or k141_98_7.
- 2 H+ [cytosol] + 0.5 O2 [cytosol] + Ubiquinol-8 [cytosol] → H2O [cytosol] + 2 H+ [extracellular space] + Ubiquinone-8 [cytosol]. Cytochrome oxidase bd (ubiquinol-8: 2 protons), encoded by k141_79_16.
- 2 Ferrocytochrome c C42H53FeN8O6S2 [cytosol] + 2 H+ [cytosol] + 0.5 O2 [cytosol] → 2 Ferricytochrome c C42H52FeN8O6S2 [cytosol] + H2O [cytosol] + 2 H+ [periplasm]. Cytochrome c oxidase aa3  2 protons1 electron    periplasm, no gene assigned.
- Glycerol 3-phosphate + Ubiquinone-8 → Dihydroxyacetone phosphate + Ubiquinol-8 in the cytosol. Glycerol-3-phosphate dehydrogenase (ubiquinone-8), encoded by k141_98_75.
- L-Lactate + Ubiquinone-8 → Pyruvate + Ubiquinol-8 in the cytosol. L-Lactate dehydrogenase (ubiquinone) (EC 1.1.2.3), encoded by k141_140_56 or k141_35_66.
- H2O + Pyruvate + Ubiquinone-8 → Acetate + CO2 + Ubiquinol-8 in the cytosol. Pyruvate oxidase, encoded by k141_61_5.
- H+ + NADH + Ubiquinone-8 → NAD+ + Ubiquinol-8 in the cytosol. NADH dehydrogenase (ubiquinone-8 ), encoded by k141_98_72.
- H+ + NADPH + Ubiquinone-8 → NADP+ + Ubiquinol-8 in the cytosol. NADPH Quinone Reductase (Ubiquinone-8), encoded by k141_43_69.
- NAD+ + NADPH → NADH + NADP+ in the cytosol. NAD transhydrogenase (EC 1.6.1.1, 1.6.1.2, 1.6.1.3), encoded by k141_113_33.
- 5 H+ + 3 NADH + Nitrite → 2 H2O + 3 NAD+ + Ammonium in the cytosol. Nitrite Reductase (NADH) (EC 1.7.1.15, 1.7.1.4), encoded by k141_140_16 or k141_178_22 or k141_98_72.
- 2 O2 + Ubiquinol-8 → 2 H+ + 2 Superoxide anion + Ubiquinone-8 in the cytosol. Quinol monooxygenase (Ubiquinol-8), no gene assigned.
- FADH2 + Ubiquinone-8 → FAD + Ubiquinol-8 in the cytosol. Succinate dehyrdogenase, encoded by k141_113_16.
- Ubiquinone-8 + Succinate → Fumarate + Ubiquinol-8 in the cytosol. Succinate dehydrogenase (irreversible), encoded by k141_113_16.
- H+ + NADPH + Oxidized thioredoxin → NADP+ + Reduced thioredoxin in the cytosol. Thioredoxin reductase (NADPH) (EC 1.6.4.5, 1.8.1.9), encoded by k141_134_5 or k141_17_50 or k141_35_48 or k141_43_58 or (k141_134_5 and k141_35_48) or (k141_35_48 and k141_43_58).
- 2 H+ [cytosol] + Menaquinol 8 [cytosol] + 0.5 O2 [cytosol] → H2O [cytosol] + 2 H+ [periplasm] + Menaquinone 8 [cytosol]. Cytochrome oxidase bd (menaquinol-8: 2 protons) (periplasm), encoded by k141_165_27 and k141_75_77.
- Glycerol 3-phosphate + Menaquinone 8 → Dihydroxyacetone phosphate + Menaquinol 8 in the cytosol. Glycerol-3-phosphate dehydrogenase (menaquinone-8), encoded by k141_98_75.
- L-Lactate + Menaquinone 8 → Menaquinol 8 + Pyruvate in the cytosol. L-Lactate dehydrogenase (menaquinone) (EC 1.1.2.3), encoded by k141_140_56.

Genes: k141_104_2, k141_104_3, k141_104_8, k141_104_7, k141_104_4, k141_14_7, k141_98_7, k141_79_16, k141_165_27, k141_75_77, k141_98_75, k141_140_56, k141_35_66, k141_98_72, k141_43_69, k141_113_33, k141_140_16, k141_178_22, k141_61_5, k141_113_16, k141_134_5, k141_17_50, k141_35_48, k141_43_58

Subsystem: Oxidative Phosphorylation